maripaludis_filled_KBase_model (PriceLab/probannopy), a genome-scale metabolic model of an organism or community that the file does not name: subsystems with one or two reactions
The model file names no subsystems; reactions are grouped by the subsystem or pathway that their identifiers have in BiGG, VMH, KEGG or MetaCyc, so a group may be only a fragment of its pathway.

- H2O + H+ + Guanosine <-> NH3 + Xanthosine in the cytosol_0. Guanosine aminohydrolase (EC 3.5.4.15), encoded by kb|g.575.peg.205.
Subsystem: superpathway of purines degradation in plants

- H2O + 2-Hydroxy-6-oxo-octa-2,4-dienoate <-> H+ + Propionate + Oxopent-4-enoate in the cytosol_0. 2-Hydroxy-6-oxo-octa-2,4-dienoate acylhydrolase (EC 3.7.1.-), encoded by kb|g.575.peg.165.
Subsystem: Ethylbenzene degradation

- H2O + PPi -> 2 Phosphate + H+ in the cytosol_0. diphosphate phosphohydrolase (EC 3.6.1.1), encoded by kb|g.575.peg.514.
Subsystem: (aminomethyl)phosphonate degradation

- S-Adenosyl-L-methionine + 16-Hydroxytabersonine <-> S-Adenosyl-homocysteine + H+ + 16-Methoxytabersonine in the cytosol_0. S-adenosyl-L-methionine:16-Hydroxytabersonine 16-O-methyltransferase (EC 2.1.1.94), encoded by kb|g.575.peg.1590.
Subsystem: Indole alkaloid biosynthesis

- S-Adenosyl-L-methionine + Cycloartenol <-> S-Adenosyl-homocysteine + H+ + 24-Methylenecycloartanol in the cytosol_0. rxn07312 (EC 2.1.1.41), encoded by kb|g.575.peg.1060 or kb|g.575.peg.106 or kb|g.575.peg.1130.
- S-Adenosyl-L-methionine + Zymosterol <-> S-Adenosyl-homocysteine + H+ + Fecosterol in the cytosol_0. S-Adenosyl-L-methionine:zymosterol C-methyltransferase (EC 2.1.1.41), encoded by kb|g.575.peg.1130 or kb|g.575.peg.106 or kb|g.575.peg.1060.
Subsystem: Steroid biosynthesis

- ATP + Dephospho-CoA <-> Adenine + 2'-(5''-triphosphoribosyl)-3'-dephospho-CoA in the cytosol_0. ATP 3 dephospho CoA 5 triphosphoribosyltransferase (EC 2.4.2.52, 2.7.8.25), encoded by kb|g.575.peg.1348.
Subsystem: citrate lyase activation

- L-Fuculose1-phosphate <-> Glycerone-phosphate + L-Lactaldehyde in the cytosol_0. L-Fuculose-1-phosphate lactaldehyde-lyase (EC 4.1.2.17), encoded by kb|g.575.peg.730.
- D-mannose-6-phosphate <-> D-Mannose1-phosphate in the cytosol_0. D-Mannose 6-phosphate 1,6-phosphomutase (EC 5.4.2.8), encoded by kb|g.575.peg.646 or kb|g.575.peg.419.
Subsystem: Fructose and mannose metabolism

- H2O + Acetyl-CoA + Acetoacetyl-CoA -> CoA + H+ + HMG-CoA in the cytosol_0. acetyl CoA acetoacetyl CoA C acetyltransferase thioester hydrolysing carboxymethyl forming (EC 2.3.3.10, 4.1.3.5), encoded by kb|g.575.peg.380.
Subsystem: Synthesis and degradation of ketone bodies

- H2O + ATP + Pyruvate -> Phosphate + AMP + Phosphoenolpyruvate + 3 H+ in the cytosol_0. ATP:pyruvate,water phosphotransferase (EC 2.7.9.2), encoded by kb|g.575.peg.370.
Subsystem: Pyruvate metabolism

- S-Adenosyl-L-methionine + Tyramine <-> S-Adenosyl-homocysteine + H+ + N-Methyltyramine in the cytosol_0. S-Adenosyl-L-methionine:tyramine N-methyltransferase (EC 2.1.1.27), encoded by kb|g.575.peg.981.
- NAD + 3,4-Dihydroxyphenylethyleneglycol <-> NADH + H+ + 3,4-Dihydroxymandelaldehyde in the cytosol_0. 3,4-Dihydroxyphenylethyleneglycol:NAD+ oxidoreductase (EC 1.1.1.1), encoded by kb|g.575.peg.1457.
Subsystem: Tyrosine metabolism

- H2O + Dihydrophloroglucinol <-> H+ + 3-Hydroxy-5-oxohexanoate in the cytosol_0. rxn07622 (EC 3.7.1.-), encoded by kb|g.575.peg.165.
Subsystem: Aminobenzoate degradation

- H2O + 6-Oxo-2-hydroxy-7-(4'-chlorophenyl)-3,8,8-trichloroocta-2E,4E,7E- trienoate <-> H+ + 2-(4'-Chlorophenyl)-3,3-dichloropropenoate + 2-Hydroxy-3-chloropenta-2,4-dienoate in the cytosol_0. rxn06905 (EC 3.7.1.-), encoded by kb|g.575.peg.165.
Subsystem: DDT degradation

- H2O + 2-Deoxy-D-glucose 6-phosphate <-> Phosphate + H+ + 2-Deoxy-D-glucose in the cytosol_0. 2-Deoxy-D-glucose 6-phosphate phosphohydrolase (EC 3.1.3.68), encoded by kb|g.575.peg.692.
Subsystem: 2-deoxy-D-glucose 6-phosphate degradation

- L-Arginine + Taurine <-> Ornithine + Taurocyamine in the cytosol_0. L-arginine:taurine amidinotransferase (EC 2.1.4.1), encoded by kb|g.575.peg.564.
- Acetate + ATP -> ADP + Acetylphosphate in the cytosol_0. ATP:acetate phosphotransferase (EC 2.7.2.1, 2.7.2.15), encoded by unknown gene.
Subsystem: Taurine and hypotaurine metabolism

- H2O + GTP -> Formate + H+ + 7,8-Dihydroneopterin 3'-triphosphate in the cytosol_0. GTP 7,8-8,9-dihydrolase (EC 3.5.4.16), encoded by kb|g.575.peg.1421.
- 1-4-Dihydroxy-2-naphthoate + Farnesylfarnesylgeraniol -> 2-Demethylmenaquinol 8 + CO2 + PPi in the cytosol_0. 1,4-dihydroxy-2-naphthoate octaprenyltransferase (EC 2.5.1.74), encoded by unknown gene.
Subsystem: superpathway of chorismate metabolism

- 2-Oxo-6-aminocaproate -> H2O + H+ + delta1-Piperideine-2-carboxylate in the cytosol_0. 6-Amino-2-oxohexanoate cyclation, encoded by unknown gene.
- L-Lysine <-> L-beta-Lysine in the cytosol_0. L-Lysine 2,3-aminomutase (EC 5.4.3.2), encoded by kb|g.575.peg.1311.
Subsystem: Lysine degradation

- UDP-glucose <-> UDP-galactose in the cytosol_0. UDPglucose 4-epimerase (EC 5.1.3.2), encoded by kb|g.575.peg.802.
Subsystem: Galactose metabolism

- ACTN <-> (S)-Acetoin in the cytosol_0. Acetoin racemase (EC 5.1.2.4), encoded by kb|g.575.peg.190.
- ATP + CoA + Acetoacetate -> PPi + AMP + H+ + Acetoacetyl-CoA in the cytosol_0. Acetoacetate:CoA ligase (AMP-forming) (EC 6.2.1.16), encoded by kb|g.575.peg.1017.
Subsystem: Butanoate metabolism

- beta-Alanyl-CoA <-> NH3 + Acrylyl-CoA in the cytosol_0. beta alanyl CoA ammonia lyase acryloyl CoA forming (EC 4.3.1.6), encoded by kb|g.575.peg.55.
- 3-Oxopropanoate + L-Alanine -> beta-Alanine + Pyruvate in the cytosol_0. L-Alanine:3-oxopropanoate aminotransferase (EC 2.6.1.18), encoded by unknown gene.
Subsystem: beta-Alanine metabolism

- NAD + 1-Alcohol <-> NADH + H+ + RCHO in the cytosol_0. primary_alcohol:NAD+ oxidoreductase (EC 1.1.1.1, 1.1.1.71), encoded by kb|g.575.peg.1457.
- 2 Acetyl-CoA -> Acetoacetyl-CoA + CoA in the cytosol_0. Acetyl-CoA:acetyl-CoA C-acetyltransferase (EC 2.3.1.9), encoded by unknown gene.
Subsystem: Fatty Acid Degradation

- H2O + Phytate <-> Phosphate + H+ + Inositol 1,2,3,5,6-pentakisphosphate in the cytosol_0. myo inositol hexakisphosphate 4 phosphohydrolase (EC 3.1.3.26, 3.1.3.62), encoded by kb|g.575.peg.1211 or kb|g.575.peg.1083.
- H2O + DKDI -> H+ + 5-Deoxy glucuronic acid in the cytosol_0. 3D 3 54 Trihydroxycyclohexane 1 2 dione acylhydrolase decyclizing (EC 3.7.1.-, 3.7.1.22), encoded by kb|g.575.peg.165.
Subsystem: Inositol phosphate metabolism

- H2O + NADP + 5-(2'-Formylethyl)-4,6-dihydroxypicolinate <-> NADPH + 2 H+ + 5-(2'-Carboxyethyl)-4,6-dihydroxypicolinate in the cytosol_0. rxn03366 (EC 1.2.1.-), encoded by kb|g.575.peg.870.
- H2O + NAD + 5-(2'-Formylethyl)-4,6-dihydroxypicolinate <-> NADH + 2 H+ + 5-(2'-Carboxyethyl)-4,6-dihydroxypicolinate in the cytosol_0. rxn03365 (EC 1.2.1.-), encoded by kb|g.575.peg.870.
Subsystem: Tryptophan metabolism

- S-Adenosyl-L-methionine + UroporphyrinogenIII <-> S-Adenosyl-homocysteine + H+ + Precorrin 1 in the cytosol_0. S-adenosyl-L-methionine:uroporphyrinogen-III C-methyltransferase (EC 2.1.1.107), encoded by kb|g.575.peg.1277.
- S-Adenosyl-L-methionine + Precorrin 1 <-> S-Adenosyl-homocysteine + Precorrin 2 in the cytosol_0. S-adenosyl-L-methionine:precorrin-1 C-methyltransferase (EC 2.1.1.107), encoded by kb|g.575.peg.1277.
Subsystem: adenosylcobalamin biosynthesis II (aerobic)

- L-Alanine <-> D-Alanine in the cytosol_0. alanine racemase (EC 5.1.1.1), encoded by kb|g.575.peg.736.
- ATP + 2 D-Alanine -> Ala-Ala + H+ + Phosphate + ADP in the cytosol_0. D-AlanineD-Alanine ligase (ADP-forming) (EC 6.3.2.4), encoded by unknown gene.
Subsystem: D-Alanine metabolism

- H2O + 2-Hydroxy-6-oxo-(2'-aminophenyl)-hexa-2,4-dienoate <-> H+ + Anthranilate + Oxopent-4-enoate in the cytosol_0. 2-Hydroxy-6-oxo-(2'-aminophenyl)-hexa-2,4-dienoate benzoylhydrolase (EC 3.7.1.-, 3.7.1.13), encoded by kb|g.575.peg.165.
Subsystem: Dioxin degradation

- H2O + 2-Hydroxy-6-oxo-7-methylocta-2,4-dienoate <-> H+ + Oxopent-4-enoate + Isobutyrate in the cytosol_0. 2-Hydroxy-6-oxo-7-methylocta-2,4-dienoate acylhydrolase (EC 3.7.1.-), encoded by kb|g.575.peg.165.
- Acetate + H+ + Oxopent-4-enoate <-> H2O + 2-Hydroxy-6-oxo-hept-2,4-dienoate in the cytosol_0. 2-hydroxymuconic semi-aldehyde (m-xylene) (EC 3.7.1.-), encoded by kb|g.575.peg.165.
Subsystem: Xylene degradation

- (Z)-Phenylacetaldehyde oxime <-> H2O + Benzyl cyanide in the cytosol_0. (Z)-phenylacetaldehyde-oxime hydro-lyase (EC 4.99.1.7), encoded by kb|g.575.peg.736.
Subsystem: Cyanoamino acid metabolism

- UDP-N-acetylglucosamine + Undecaprenylphosphate <-> UMP + Undecaprenyl diphospho N-acetyl-glucosamine in the cytosol_0. UDP N acetyl D glucosamine undecaprenyl phosphate N acetyl D glucosamine phosphotransferase (EC 2.7.8.33), encoded by kb|g.575.peg.846.
Subsystem: enterobacterial common antigen biosynthesis

- Succinate + Ubiquinone-8 <-> Fumarate + Ubiquinol-8 in the cytosol_0. fumarate reductase complex ie FRD involved in anaerobic respiration repressed in aerobic respiration (EC 1.3.5.1, 1.3.99.1), encoded by ((kb|g.575.peg.266)) or ((kb|g.575.peg.863) and (kb|g.575.peg.266)).
Subsystem: aerobic respiration I (cytochrome c)

- H2O + ATP + Selenide <-> Phosphate + AMP + 2 H+ + Selenophosphate in the cytosol_0. ATP:selenide, water phosphotransferase (EC 2.7.9.3), encoded by kb|g.575.peg.637.
Subsystem: Selenocompound metabolism

- NADH + H+ + Chloral hydrate <-> H2O + NAD + Trichloroethanol in the cytosol_0. Trichloroethanol:NAD+ oxidoreductase (EC 1.1.1.1), encoded by kb|g.575.peg.1457.
Subsystem: Metabolism of xenobiotics by cytochrome P450

- NAD + Retinol <-> NADH + H+ + Retinal in the cytosol_0. Retinol:NAD+ oxidoreductase (EC 1.1.1.1, 1.1.1.105), encoded by kb|g.575.peg.1457.
Subsystem: Retinol metabolism

- D-fructose-6-phosphate + Glyceraldehyde3-phosphate <-> D-Xylulose5-phosphate + D-Erythrose4-phosphate in the cytosol_0. D Fructose 6 phosphate D glyceraldehyde 3 phosphate glycolaldehyde transferase (EC 2.2.1.1), encoded by ((kb|g.575.peg.573)) or ((kb|g.575.peg.294)).
Subsystem: Carbon fixation in photosynthetic organisms

- ATP + CoA + ocdca -> PPi + AMP + H+ + strcoa in the cytosol_0. acyl coenzyme A ligase (EC 6.2.1.3), encoded by kb|g.575.peg.1017.
- ATP + CoA + Myristic acid -> PPi + AMP + H+ + Myristoyl-CoA in the cytosol_0. acyl coenzyme A ligase (EC 6.2.1.3), encoded by kb|g.575.peg.1017.
Subsystem: long-chain fatty acid activation

- NADPH + H+ + N2-Acetyl-L-aminoadipyl-delta-phosphate -> NADP + Phosphate + N2-Acetyl-L-aminoadipate semialdehyde in the cytosol_0. rxn04658 (EC 1.2.1.-), encoded by kb|g.575.peg.870.
Subsystem: L-lysine biosynthesis V

- Farnesyldiphosphate <-> PPi + H+ + alpha-Farnesene in the cytosol_0. 2E 6E farnesyl diphosphate lyase 3E 6E alpha farnesene forming (EC 4.2.3.46), encoded by kb|g.575.peg.593.
Subsystem: Sesquiterpenoid and triterpenoid biosynthesis

- Fumarate + FADH2 -> FAD + Succinate + H+ in the cytosol_0. Succinate:(acceptor) oxidoreductase (EC 1.3.99.1), encoded by (kb|g.575.peg.863) and (kb|g.575.peg.266).
Subsystem: Carbon fixation pathways in prokaryotes

- NAD + Glycerol <-> NADH + H+ + D-Glyceraldehyde in the cytosol_0. Glycerol:NAD+ oxidoreductase (EC 1.1.1.-, 1.1.1.1, 1.1.1.21), encoded by kb|g.575.peg.1457.
Subsystem: Glycerolipid metabolism

- PRPP + 5-FU <-> PPi + 5-Fluorouridine monophosphate in the cytosol_0. 5 fluorouridine monophosphate diphosphate phospho alpha D ribosyl transferase (EC 2.4.2.10), encoded by kb|g.575.peg.702.
Subsystem: Drug metabolism - other enzymes

- S-Dihydroorotate + Ubiquinone-8 -> Orotate + Ubiquinol-8 in the cytosol_0. S dihydroorotate quinone oxidoreductase (EC 1.3.3.1, 1.3.5.2), encoded by (kb|g.575.peg.1474) and (kb|g.575.peg.1424).
Subsystem: superpathway of histidine, purine, and pyrimidine biosynthesis

- HCN + Mercaptopyruvate <-> Pyruvate + H+ + Thiocyanate in the cytosol_0. 3-mercaptopyruvate:cyanide sulfurtransferase (EC 2.8.1.2), encoded by kb|g.575.peg.598.
Subsystem: L-cysteine degradation III

- ATP + Formate + GAR -> ADP + Phosphate + H+ + N-Formyl-GAR in the cytosol_0. glycinamide ribonucleotide transformylase (EC 2.1.2.-), encoded by kb|g.575.peg.555.
Subsystem: superpathway of purine nucleotides de novo biosynthesis II

- D-Ribulose -> D-Arabinose in the cytosol_0. D arabinose aldose ketose isomerase (EC 5.3.1.3), encoded by unknown gene.
Subsystem: D-arabinose degradation II

- CoA + NAD + 3MOP -> 2-Methylbutyryl-CoA + NADH + CO2 in the cytosol_0. S 3 methyl 2 oxopentanoate NAD 2 oxidoreductase CoA methylbutanoylating (EC 1.2.1.-, 1.2.1.25), encoded by unknown gene.
Subsystem: L-isoleucine degradation I

- 3 H+ + ADP-L-glycero-D-manno-heptose + kdo2-lipid a -> ADP + heptosyl-kdo2-lipidA in the cytosol_0. heptosyltransferase I (LPS core synthesis) (EC 2.4.-.-), encoded by unknown gene.
- ADP-L-glycero-D-manno-heptose + heptosyl-kdo2-lipidA -> heptosyl-heptosyl-kdo2-lipidA + ADP in the cytosol_0. heptosyltransferase II (LPS core synthesis) (EC 2.-.-.-), encoded by unknown gene.
Subsystem: Lipid A-core biosynthesis (E. coli K-12)

- CoA + NAD + 4MOP -> NADH + CO2 + Isovaleryl-CoA in the cytosol_0. 4 methyl 2 oxopentanoate NAD oxidoreductase CoA mehtylpropanoylating (EC 1.2.1.25), encoded by unknown gene.
Subsystem: L-leucine degradation I

- Pyruvate + L-Aspartate4-semialdehyde -> H+ + 2 H2O + Dihydrodipicolinate in the cytosol_0. L Aspartate 4 semialdehyde hydro lyase adding pyruvate and cyclizing (EC 4.2.1.52), encoded by unknown gene.
Subsystem: L-lysine biosynthesis I